Others in Escherichia coli E24377A
Subsystem of AGORA2 Escherichia coli E24377A, a genome-scale metabolic model of Escherichia coli E24377A, version 2.01. It holds 6 reactions and 8 genes.

1. Carnityl-CoA dehydratse, EC 4.2.1.149
   L-Carnitinyl-CoA <-> crotonobetainyl-CoA + H2O  (cytosol)
   Genes: WP_012000905.1 or ECE24377A_RS01830

2. 2,3-dihydroxybenzoate adenylate synthase, EC 2.7.7.58
   2,3-Dihydroxybenzoate + ATP + H+ -> (2,3-Dihydroxybenzoyl)adenylate + Diphosphate  (cytosol)
   Genes: ECE24377A_RS04570

3. Protein arginine iminohydrolase
   L-Arginyl-Protein + H2O + H+ <-> Ammonium + Protein L-citrulline  (cytosol)
   Genes: ECE24377A_RS04225

4. NADPH protein-disulfide oxidoreductase
   NADP+ + Protein dithiol <-> H+ + NADPH + Protein disulfide  (cytosol)
   Genes: ECE24377A_RS24895

5. triphosphoribosyl-dephospho-CoA synthase
   ATP + Dephospho-CoA + H+ <-> Adenine + 2-(5-triphosphoribosyl)-3-dephospho-CoA  (cytosol)
   Genes: ECE24377A_RS15505 or WP_001295473.1

6. Peptide-methionine thioredoxin-disulfide S-oxidoreductase
   H2O + Peptide-L-methionine + Oxidized thioredoxin <-> Peptide-L-methionine (R)-S-oxide + Reduced thioredoxin  (cytosol)
   Genes: ECE24377A_RS11550